One subsystem of iRS1597 (opencobra/m_model_collection), a genome-scale metabolic model of Arabidopsis thaliana: 3 reactions and 1 gene.
The model file names no subsystems; reactions are grouped by the subsystem or pathway that their identifiers have in BiGG, VMH, KEGG or MetaCyc, so a group may be only a fragment of its pathway.

- L-Cysteate + H+ => Taurine + CO2 in the cytoplasm. 3-Sulfo-L-alanine carboxy-lyase (taurine-forming), no gene assigned.
- (5-L-Glutamyl)-peptide + Taurine => Peptide + 5-L-Glutamyl-taurine in the cytoplasm. (5-L-glutamyl)-peptide:taurine 5-glutamyltransferase, encoded by GGT1.
- 3-Sulfino-L-alanine + H+ => Hypotaurine + CO2 in the cytoplasm. 3-Sulfino-L-alanine carboxy-lyase, no gene assigned.

Subsystem: Taurine and hypotaurine metabolism